AGORA2 Salmonella enterica subsp enterica serovar Enteritidis str CHS44: Flavonoid, isoflavonoid, and polyphenol metabolism
Organism: Salmonella enterica subsp enterica serovar Enteritidis str CHS44
22 reactions and 21 genes.

1. S-Adenosyl-L-methionine:zymosterol C-methyltransferase (AMZMT)
   S-Adenosyl-L-methionine + zymosterol <=> S-Adenosyl-L-homocysteine + Fecosterol + H+  (cytosol)
   Genes: WP_000816247.1 or SEECHS44_RS35740

2. S-Adenosyl-L-methionine: Cycloartenol Methyltransferase (CARTNLMT)
   S-Adenosyl-L-methionine + Cycloartenol <=> 24-Methylenecycloartanol + S-Adenosyl-L-homocysteine + H+  (cytosol)
   Genes: SEECHS44_RS35740 or WP_000816247.1

3. S-Adenosyl-L-methionine:cytochrome-c-L-lysine N6-methyltransferase (CCLYSMT)
   Protein N6,N6-dimethyl-L-lysine + S-Adenosyl-L-methionine <=> Protein N6,N6,N6-trimethyl-L-lysine + S-Adenosyl-L-homocysteine  (cytosol)
   Genes: SEECHS44_RS28220

4. S-Adenosyl-L-methionine:calmodulin-L-lysine N6-methyltransferase (CLYSMT)
   S-Adenosyl-L-methionine + Calmodulin L-lysine <=> S-Adenosyl-L-homocysteine + Calmodulin N6-methyl-L-lysine + H+  (cytosol)
   Genes: SEECHS44_RS28220

5. S-adenosyl-L-methionine:16-methoxy-2,3-dihydro-3-hydroxytabersonine N-methyltransferase (MDHHTMT)
   16-Methoxy-2,3-dihydro-3-hydroxytabersonine + S-Adenosyl-L-methionine <=> S-Adenosyl-L-homocysteine + Deacetoxyvindoline + H+  (cytosol)
   Genes: SEECHS44_RS29020 or WP_000805487.1

6. S-Adenosyl-L-methionine:5,7,4-trihydroxyflavone 4-O-methyltransferase (SMTHFMT)
   S-Adenosyl-L-methionine + Apigenin <=> Acacetin + S-Adenosyl-L-homocysteine + H+  (cytosol)
   Genes: WP_000098879.1 or SEECHS44_RS28330

7. hydroxycinnamoyl-CoA:anthocyanidin 3,5-diglucoside 5-O-glucoside-6-O-hydroxycinnamoyltransferase (HCCOAHCLT)
   Caffeoyl-CoA + Pelargonidin 3,5-di-beta-D-glucoside <=> CoA + H+ + Pelargonidin 3-glucoside 5-caffeoylglucoside  (cytosol)
   Genes: SEECHS44_RS37020

8. hydroxycinnamoyl-CoA:anthocyanidin 3,5-diglucoside 5-O-glucoside-6-O-hydroxycinnamoyltransferase (HCCOAHCMLT)
   Caffeoyl-CoA + Delphinidin 3,5-diglucoside <=> CoA + Delphinidin 3-glucoside 5-caffoyl-glucoside + H+  (cytosol)
   Genes: SEECHS44_RS37020

9. hydroxycinnamoyl-CoA:anthocyanidin 3,5-diglucoside 5-O-glucoside-6-O-hydroxycinnamoyltransferase (HCCOAHCT)
   4-coumaroyl-CoA(4-) + Pelargonidin 3,5-di-beta-D-glucoside <=> Pelargonidin 3-O-beta-D-glucoside 5-O-(6-coumaroyl-beta-D-glucoside) + CoA  (cytosol)
   Genes: SEECHS44_RS37020

10. hydroxycinnamoyl-CoA:anthocyanidin 3,5-diglucoside 5-O-glucoside-6-O-hydroxycinnamoyltransferase (HCLCOAHCT)
   4-coumaroyl-CoA(4-) + Delphinidin 3,5-diglucoside <=> Delphinidin 3-O-beta-D-glucoside 5-O-(6-coumaroyl-beta-D-glucoside) + CoA  (cytosol)
   Genes: SEECHS44_RS37020

11. hydroxycinnamoyl-CoA:anthocyanidin 3,5-diglucoside 5-O-glucoside-6-O-hydroxycinnamoyltransferase (HCMLCOAHCLT)
   Caffeoyl-CoA + Cyanin <=> Cyanidin 3-glucoside 5-caffeoylglucoside + CoA + H+  (cytosol)
   Genes: SEECHS44_RS37020

12. hydroxycinnamoyl-CoA:anthocyanidin 3,5-diglucoside 5-O-glucoside-6-O-hydroxycinnamoyltransferase (HCMLCOAHCT)
   4-coumaroyl-CoA(4-) + Cyanin <=> Cyanidin 3-O-beta-D-glucoside 5-O-(6-coumaroyl-beta-D-glucoside) + CoA  (cytosol)
   Genes: SEECHS44_RS37020

13. Kievitone-hydrate hydro-lyase (KVTNHHL)
   Kievitone hydrate <=> H2O + Kievitone  (cytosol)
   Genes: SEECHS44_RS41115

14. 4-Methylumbelliferyl-acetate acylhydrolase (MBFRLAAH)
   4-Methylumbelliferyl acetate + H2O <=> Acetate + H+ + Hymecromone  (cytosol)
   Genes: SEECHS44_RS31485 or WP_000801777.1

15. Malonyl-CoA:anthranilate N-malonyltransferase (MCOAMT)
   anthranilate + Malonyl-CoA <=> CoA + N-Malonylanthranilate  (cytosol)
   Genes: SEECHS44_RS29180 or WP_001186670.1

16. (R)-mandelate:NAD+ 2-oxidoreductase (MNDLTOR)
   NAD+ + (R)-Mandelate <=> Benzoylformate + H+ + NADH  (cytosol)
   Genes: WP_000799940.1 or WP_001289141.1 or SEECHS44_RS44350

17. RCH2NH2:oxygen oxidoreductase(deaminating)(flavin-containing) (OOR)
   H2O + H+ + O2 + RCH2NH2 => Aldehyde + Hydrogen peroxide + Ammonium  (cytosol)
   Genes: WP_001094307.1

18. quercetin:oxygen 2,3-oxidoreductase (decyclizing) (QRCTNOR)
   O2 + Quercetin <=> 2-Protocatechoylphloroglucinolcarboxylate + carbon monoxide  (cytosol)
   Genes: WP_000639789.1 or WP_000809969.1

19. (R)-(+)-Citronellal:NAD+ Oxidoreductase (RCTRNLOR)
   H2O + NAD+ + (R)-(+)-Citronellal <=> Citronellate + 2 H+ + NADH  (cytosol)
   Genes: WP_001289141.1 or WP_000799940.1 or SEECHS44_RS44350

20. (S)-(-)-Citronellal:NAD+ Oxidoreductase (SCTRNLOR)
   H2O + NAD+ + (S)-3,7-Dimethyloct-6-enal <=> Citronellate + 2 H+ + NADH  (cytosol)
   Genes: SEECHS44_RS44350 or WP_000799940.1 or WP_001289141.1

21. violaxanthin-neoxanthin isomerase (epoxide-opening) (VXNTHNNI)
   Violaxanthin <=> Neoxanthin  (cytosol)
   Genes: SEECHS44_RS41870 or SEECHS44_RS26590

22. violaxanthin-neoxanthin isomerase (epoxide-opening) (VXTHNNXI)
   9-cis-Neoxanthin <=> 9-cis-Violaxanthin  (cytosol)
   Genes: SEECHS44_RS41870 or SEECHS44_RS26590

Genes: WP_000816247.1, SEECHS44_RS35740, SEECHS44_RS28220, SEECHS44_RS37020, SEECHS44_RS41115, SEECHS44_RS31485, WP_000801777.1, SEECHS44_RS29180, WP_001186670.1, SEECHS44_RS29020, WP_000805487.1, WP_000799940.1, WP_001289141.1, SEECHS44_RS44350, WP_001094307.1, WP_000639789.1, WP_000809969.1, WP_000098879.1, SEECHS44_RS28330, SEECHS44_RS41870, SEECHS44_RS26590